One subsystem of AGORA2 Lactobacillus iners UPII 143 D, a genome-scale metabolic model of Lactobacillus iners UPII 143 D, version 2.01: 5 reactions and 10 genes.
Reactions are grouped by the subsystem they have in other AGORA2 strains.

reaction | equation | compartment | EC | gene rule | PMID
Adenosylhomocysteinase | S-Adenosyl-L-homocysteine + H2O <=> Adenosine + L-homocysteine | cytoplasm | 3.3.1.1 | HMPREF0522_RS01395 or G6Z82_RS00510 | -
S-adenosylhomocysteine nucleosidase reversible | S-Adenosyl-L-homocysteine + H2O <=> Adenine + S-Ribosyl-L-homocysteine | cytoplasm | 3.2.2.9 | HMPREF0522_RS02765 and HMPREF0522_RS02765 | -
3-Mercaptolactate:NAD+ Oxidoreductase | 3-Mercaptolactate + NAD+ <=> H+ + 3-mercaptopyruvate + NADH | cytoplasm | 1.1.1.27 | HMPREF0522_RS05790 or WP_006731184.1 or G6Z82_RS05425 or HMPREF0522_RS00720 | -
Methionine Adenosyltransferase | ATP + H2O + L-methionine => S-Adenosyl-L-methionine + phosphate + Diphosphate | cytoplasm | 2.5.1.6 | HMPREF0522_RS01925 | -
L-Serine Ammonia-Lyase Ec:4.3.1.17 | L-serine => Ammonium + Pyruvate | cytoplasm | 4.3.1.17 | HMPREF0522_RS03715 and HMPREF0522_RS03720 | -

Genes: HMPREF0522_RS01395, G6Z82_RS00510, HMPREF0522_RS02765, HMPREF0522_RS05790, WP_006731184.1, G6Z82_RS05425, HMPREF0522_RS00720, HMPREF0522_RS01925, HMPREF0522_RS03715, HMPREF0522_RS03720

Subsystem: Methionine and cysteine metabolism